HOT1A3_4OrMore_gapfill_model_SEED_model (wosnat/HOT1A3-model): Cysteine and methionine metabolism
Organism: an organism or community that the file does not name
11 reactions and 14 genes.
The model file names no subsystems; reactions are grouped by the subsystem or pathway that their identifiers have in BiGG, VMH, KEGG or MetaCyc, so a group may be only a fragment of its pathway.

1. acetyl CoA L serine O acetyltransferase (rxn00423_c0), EC 2.3.1.30
   Acetyl-CoA + L-Serine → CoA + O-Acetyl-L-serine  (cytosol_0)
   Genes: ACZ81_RS13555 or ACZ81_RS00810

2. O3 acetyl L serine hydrogen sulfide 2 amino 2 carboxyethyltransferase (rxn00649_c0), EC 2.5.1.47, 2.5.1.65
   H2S + O-Acetyl-L-serine → Acetate + L-Cysteine  (cytosol_0)
   Genes: ACZ81_RS10910

3. Methylthioadenosine methylthioribohydrolase (rxn01021_c0), EC 3.2.2.16, 3.2.2.9
   H2O + 5-Methylthioadenosine ⇌ Adenine + 5-Methylthio-D-ribose  (cytosol_0)
   Genes: ACZ81_RS18800 or ACZ81_RS15365 or ACZ81_RS11780

4. S-Adenosyl-L-homocysteine homocysteinylribohydrolase (rxn00143_c0), EC 3.2.2.9
   H2O + S-Adenosyl-homocysteine ⇌ Adenine + S-Ribosylhomocysteine  (cytosol_0)
   Genes: ACZ81_RS15365 or ACZ81_RS18800 or ACZ81_RS11780

5. Acetyl-CoA:L-homoserine O-acetyltransferase (rxn01303_c0), EC 2.3.1.31
   Acetyl-CoA + L-Homoserine → CoA + O-Acetyl-L-homoserine  (cytosol_0)
   Genes: ACZ81_RS07015

6. L-Serine hydro-lyase (deaminating) (rxn00426_c0), EC 4.3.1.17
   L-Serine ⇌ H2O + Dehydroalanine  (cytosol_0)
   Genes: ACZ81_RS10115

7. S-Adenosyl-L-homocysteine hydrolase (rxn00141_c0), EC 3.3.1.1
   H2O + S-Adenosyl-homocysteine ⇌ Homocysteine + Adenosine  (cytosol_0)
   Genes: ACZ81_RS15875

8. 5-Methyltetrahydrofolate:L-homocysteine S-methyltransferase (rxn00693_c0), EC 2.1.1.13
   Homocysteine + 5-Methyltetrahydrofolate ⇌ L-Methionine + Tetrahydrofolate  (cytosol_0)
   Genes: ACZ81_RS05310 or ACZ81_RS05315

9. ATP L methionine S adenosyltransferase (rxn00126_c0), EC 2.5.1.6
   H2O + ATP + L-Methionine → Phosphate + PPi + S-Adenosyl-L-methionine + H+  (cytosol_0)
   Genes: ACZ81_RS03930

10. Succinyl-CoA:L-homoserine O-succinyltransferase (rxn01304_c0), EC 2.3.1.46
   Succinyl-CoA + L-Homoserine → CoA + O-Succinyl-L-homoserine  (cytosol_0)
   Genes: ACZ81_RS05305

11. L-Cysteate:2-oxoglutarate aminotransferase (rxn01757_c0), EC 2.6.1.1
   2-Oxoglutarate + L-Cysteate ⇌ L-Glutamate + 3-Sulfopyruvate  (cytosol_0)
   Genes: ACZ81_RS11065

Genes: ACZ81_RS13555, ACZ81_RS00810, ACZ81_RS18800, ACZ81_RS15365, ACZ81_RS11780, ACZ81_RS10910, ACZ81_RS03930, ACZ81_RS07015, ACZ81_RS05310, ACZ81_RS05315, ACZ81_RS10115, ACZ81_RS15875, ACZ81_RS05305, ACZ81_RS11065